A KEGG organism pathway
Organism: Rhodococcus opacus B4 (Prokaryotes > Bacteria > Actinomycetota > Rhodococcus)
Projected from a reference pathway through KEGG orthologs, so not all of it need apply to this organism.

## Reactions
- Digalactosylceramide => Galactosylceramide. Digalactosylceramide + H2O <=> Galactosylceramide + D-Galactose (R04019, EC 3.2.1.22). Catalysed by alpha-galactosidase: aga (ROP_55680).
- alpha-D-Galactosyl-(1->4)-beta-D-galactosyl-(1->4)-beta-D-glucosyl-(1<->1)-ceramide => Lactosylceramide. alpha-D-Galactosyl-(1->4)-beta-D-galactosyl-(1->4)-beta-D-glucosyl-(1<->1)-ceramide + H2O <=> D-Galactose + Lactosylceramide (R03618, EC 3.2.1.22). Catalysed by alpha-galactosidase: aga.

The pathway described above: Sphingolipid metabolism - Rhodococcus opacus B4
KEGG pathway rop00600
Class: Metabolism > Lipid metabolism
